Retinol metabolism in Lactobacillus taiwanensis DSM 21401
Subsystem of Lactobacillus taiwanensis DSM 21401 (Tjmoutinho/Lactobacillus), a genome-scale metabolic model of Lactobacillus taiwanensis DSM 21401. It holds 4 reactions and 4 genes.
The model file names no subsystems; reactions are grouped by the subsystem or pathway that their identifiers have in BiGG, VMH, KEGG or MetaCyc, so a group may be only a fragment of its pathway.

1. Palmitoyl-CoA:retinol O-acyltransferase (rxn01701_c), EC 2.3.1.76
   Palmitoyl-CoA + Retinol <=> CoA + Retinol palmitate  (cytosol)
   Genes: 1423809_._3_._peg_._1305

2. Acyl-CoA:retinol O-acyltransferase (rxn06160_c), EC 2.3.1.76
   Retinol + Acyl-CoA <=> CoA + H+ + Retinyl ester  (cytosol)
   Genes: 1423809_._3_._peg_._1305

3. Retinol:NAD+ oxidoreductase (rxn01530_c), EC 1.1.1.1, 1.1.1.105
   NAD + Retinol <=> NADH + H+ + Retinal  (cytosol)
   Genes: 1423809_._3_._peg_._1598 or 1423809_._3_._peg_._961 or 1423809_._3_._peg_._989

4. Palmitoyl-CoA:retinol O-acyltransferase (rxn11892_c), EC 2.3.1.76
   Palmitoyl-CoA + 11-cis-Retinol <=> CoA + 11-cis-Retinyl palmitate  (cytosol)
   Genes: 1423809_._3_._peg_._1305